One subsystem of iCyn731 (Fxe/biomodels), a genome-scale metabolic model of an organism or community that the file does not name: 115 reactions and 74 genes.
The model file names no subsystems; reactions are grouped by the subsystem or pathway that their identifiers have in BiGG, VMH, KEGG or MetaCyc, so a group may be only a fragment of its pathway.

1. ATP Synthase, EC 3.6.3.14
   3 ADP [cytosol] + 3 Phosphate [cytosol] + 14 H+ [thylakoid Lumen] => 3 H2O [cytosol] + 11 H+ [cytosol] + 3 ATP [cytosol]
   Genes: Cyan7425_1492 and Cyan7425_5018 and Cyan7425_1493 and Cyan7425_1491 and Cyan7425_5017 and Cyan7425_1487 and (Cyan7425_1489 or Cyan7425_1490) and Cyan7425_1488 and Cyan7425_1486

2. ATP synthase (four protons for one ATP) (periplasm), EC 3.6.3.14
   3 ADP [cytosol] + 3 Phosphate [cytosol] + 14 H+ [periplasm] => 3 H2O [cytosol] + 11 H+ [cytosol] + 3 ATP [cytosol]
   Genes: Cyan7425_1492 and Cyan7425_5018 and Cyan7425_1493 and Cyan7425_1491 and Cyan7425_5017 and Cyan7425_1487 and (Cyan7425_1489 or Cyan7425_1490) and Cyan7425_1488 and Cyan7425_1486

3. dihydoorotic acid dehydrogenase (plastoquinone9), EC 1.3.98.1
   Plastoquinone A [thylakoid Lumen] + S-Dihydroorotate [cytosol] => Plastoquinol-9 [thylakoid Lumen] + Orotate [cytosol]
   Genes: Cyan7425_4370 or Cyan7425_0825

4. potassium irreversible transport via proton symporter
   H+ [periplasm] + K+ [periplasm] => H+ [cytosol] + K+ [cytosol]
   Genes: Cyan7425_3209

5. calcium transport via proton antiporter, EC 2.A.19.-.-
   H+ [periplasm] + Ca2+ [cytosol] => H+ [cytosol] + Ca2+ [periplasm]
   Genes: Cyan7425_3001

6. calcium (Ca+2) transport via diffusion (extracellular to periplasm)
   Ca2+ [extracellular] <=> Ca2+ [periplasm]

7. potassium transport out via proton antiport
   H+ [periplasm] + K+ [cytosol] => H+ [cytosol] + K+ [periplasm]
   Genes: Cyan7425_4016

8. magnesium transport via permease (no H+)
   Mg [cytosol] <=> Mg [periplasm]
   Genes: Cyan7425_2333

9. magnesium (Mg+2) transport via diffusion (extracellular to periplasm), EC 1.A.35.-.-
   Mg [extracellular] <=> Mg [periplasm]

10. Proton sodium antiport
   H+ [periplasm] + Na+ [cytosol] => H+ [cytosol] + Na+ [periplasm]
   Genes: Cyan7425_1868 or Cyan7425_4815 or Cyan7425_3633 or Cyan7425_0888 or Cyan7425_2594 or Cyan7425_1869

11. Copper transport via ABC system
   H2O [cytosol] + ATP [cytosol] + Cu2+ [cytosol] => H+ [cytosol] + ADP [cytosol] + Phosphate [cytosol] + Cu2+ [periplasm]
   Genes: Cyan7425_1994 or Cyan7425_0990 or Cyan7425_2999

12. copper (Cu+2) transport via diffusion (extracellular to periplasm)
   Cu2+ [extracellular] <=> Cu2+ [periplasm]

13. fatty-acid-CoA ligase (decanoate transport via vectoral Co-A coupling), EC 6.2.1.3
   ATP [cytosol] + CoA [cytosol] + H+ [periplasm] + Decanoate [periplasm] <=> PPi [cytosol] + AMP [cytosol] + Decanoyl-CoA [cytosol]
   Genes: Cyan7425_1330 or Cyan7425_2876 or Cyan7425_4979 or Cyan7425_0001 or Cyan7425_3066

14. fatty-acid-CoA ligase (dodecanoate transport via vectoral Co-A coupling), EC 6.2.1.3
   ATP [cytosol] + CoA [cytosol] + H+ [periplasm] + ddca [periplasm] <=> PPi [cytosol] + AMP [cytosol] + Lauroyl-CoA [cytosol]
   Genes: Cyan7425_1330 or Cyan7425_2876 or Cyan7425_4979 or Cyan7425_0001 or Cyan7425_3066

15. fatty-acid-CoA ligase (tetradecanoate transport via vectoral Co-A coupling), EC 6.2.1.3
   ATP [cytosol] + CoA [cytosol] + H+ [periplasm] + Myristic acid [periplasm] <=> PPi [cytosol] + AMP [cytosol] + Myristoyl-CoA [cytosol]
   Genes: Cyan7425_1330 or Cyan7425_2876 or Cyan7425_4979 or Cyan7425_0001 or Cyan7425_3066

16. fatty-acid-CoA ligase (tetradecenoate transport via vectoral Co-A coupling), EC 6.2.1.3
   ATP [cytosol] + CoA [cytosol] + H+ [periplasm] + tetradecenoate [periplasm] <=> PPi [cytosol] + AMP [cytosol] + Tetradecenoyl-CoA [cytosol]
   Genes: Cyan7425_1330 or Cyan7425_2876 or Cyan7425_4979 or Cyan7425_0001 or Cyan7425_3066

17. fatty-acid-CoA ligase (hexadecanoate transport via vectoral Co-A coupling), EC 6.2.1.3
   ATP [cytosol] + CoA [cytosol] + H+ [periplasm] + Palmitate [periplasm] <=> PPi [cytosol] + AMP [cytosol] + Palmitoyl-CoA [cytosol]
   Genes: Cyan7425_1330 or Cyan7425_2876 or Cyan7425_4979 or Cyan7425_0001 or Cyan7425_3066

18. fatty-acid-CoA ligase (hexadecenoate transport via vectoral Co-A coupling), EC 6.2.1.3
   ATP [cytosol] + CoA [cytosol] + H+ [periplasm] + hexadecenoate [periplasm] <=> PPi [cytosol] + AMP [cytosol] + Hexadecenoyl-CoA [cytosol]
   Genes: Cyan7425_1330 or Cyan7425_2876 or Cyan7425_4979 or Cyan7425_0001 or Cyan7425_3066

19. fatty-acid-CoA ligase (octadecanoate transport via vectoral Co-A coupling), EC 6.2.1.3
   ATP [cytosol] + CoA [cytosol] + H+ [periplasm] + ocdca [periplasm] <=> PPi [cytosol] + AMP [cytosol] + strcoa [cytosol]
   Genes: Cyan7425_1330 or Cyan7425_2876 or Cyan7425_4979 or Cyan7425_0001 or Cyan7425_3066

20. fatty-acid-CoA ligase (octadecenoate transport via vectoral Co-A coupling), EC 6.2.1.3
   ATP [cytosol] + CoA [cytosol] + H+ [periplasm] + octadecenoate [periplasm] <=> PPi [cytosol] + AMP [cytosol] + Octadecenoyl-CoA [cytosol]
   Genes: Cyan7425_1330 or Cyan7425_2876 or Cyan7425_4979 or Cyan7425_0001 or Cyan7425_3066

21. fatty-acid-CoA ligase (hexanoate transport via vectoral Co-A coupling), EC 6.2.1.3
   ATP [cytosol] + CoA [cytosol] + H+ [periplasm] + Hexanoate [periplasm] <=> PPi [cytosol] + AMP [cytosol] + Hexanoyl-CoA [cytosol]
   Genes: Cyan7425_1330 or Cyan7425_2876 or Cyan7425_4979 or Cyan7425_0001 or Cyan7425_3066

22. fatty-acid-CoA ligase (octanoate transport via vectoral Co-A coupling), EC 6.2.1.3
   ATP [cytosol] + CoA [cytosol] + H+ [periplasm] + octanoate [periplasm] <=> PPi [cytosol] + AMP [cytosol] + Octanoyl-CoA [cytosol]
   Genes: Cyan7425_1330 or Cyan7425_2876 or Cyan7425_4979 or Cyan7425_0001 or Cyan7425_3066

23. proton-translocating ATPase, EC 3.6.3.6
   H2O [cytosol] + ATP [cytosol] => ADP [cytosol] + Phosphate [cytosol] + H+ [periplasm]

24. Photon transport ext
   Photosystem 1 photon [extracellular] <=> Photosystem 1 photon [periplasm]

25. Photon transport pp
   Photosystem 1 photon [periplasm] <=> Photosystem 1 photon [cytosol]

26. Photon transport ext
   Photosystem 2 photon [extracellular] <=> Photosystem 2 photon [periplasm]

27. Photon transport pp
   Photosystem 2 photon [periplasm] <=> Photosystem 2 photon [cytosol]

28. Oxygen transport ltr
   O2 [cytosol] <=> O2 [thylakoid Lumen]

29. Water transport ltr
   H2O [cytosol] <=> H2O [thylakoid Lumen]

30. CO transport via diffusion (extracellular to periplasm)
   CO [extracellular] <=> CO [periplasm]

31. CO transport via diffusion
   CO [periplasm] <=> CO [cytosol]

32. D-Glutamate transport via diffusion (extracellular to periplasm)
   D-Glutamate [extracellular] <=> D-Glutamate [periplasm]

33. D-glutamate transport in via sodium symport
   D-Glutamate [periplasm] + Na+ [periplasm] => D-Glutamate [cytosol] + Na+ [cytosol]
   Genes: Cyan7425_2643

34. N-acetyl-D-mannosamine transport via diffusion (extracellular to periplasm)
   N-Acetyl-D-mannosamine [extracellular] <=> N-Acetyl-D-mannosamine [periplasm]

35. N-acetyl-D-mannosamine proton symport
   H+ [periplasm] + N-Acetyl-D-mannosamine [periplasm] => H+ [cytosol] + N-Acetyl-D-mannosamine [cytosol]

36. L-arginine transport via diffusion (extracellular to periplasm)
   L-Arginine [extracellular] <=> L-Arginine [periplasm]

37. Arginine transport via diffusion
   L-Arginine [periplasm] => L-Arginine [cytosol]

38. L-asparagine transport via diffusion (extracellular to periplasm)
   L-Asparagine [extracellular] <=> L-Asparagine [periplasm]

39. L-asparagine transport via proton symport
   H+ [periplasm] + L-Asparagine [periplasm] => H+ [cytosol] + L-Asparagine [cytosol]

40. CO2 transport via diffusion (extracellular to periplasm)
   CO2 [extracellular] <=> CO2 [periplasm]

41. cobalt (Co+2) transport via diffusion (extracellular to periplasm)
   Co2+ [extracellular] <=> Co2+ [periplasm]

42. Cobalt-ABC transport
   H2O [cytosol] + ATP [cytosol] + Co2+ [periplasm] => H+ [cytosol] + ADP [cytosol] + Phosphate [cytosol] + Co2+ [cytosol]
   Genes: Cyan7425_3820 and Cyan7425_5234 and Cyan7425_1041

43. cobalt transport via permease (no H+)
   Co2+ [cytosol] <=> Co2+ [periplasm]
   Genes: Cyan7425_2333

44. D-Alanine transport via diffusion (extracellular to periplasm)
   D-Alanine [extracellular] <=> D-Alanine [periplasm]

45. D-lactate transport via diffusion (extracellular to periplasm)
   D-Lactate [extracellular] <=> D-Lactate [periplasm]

46. ethanol transport via diffusion (extracellular to periplasm)
   Ethanol [extracellular] <=> Ethanol [periplasm]

47. ethanol reversible transport
   Ethanol [periplasm] <=> Ethanol [cytosol]

48. iron (II) transport via diffusion (extracellular to periplasm)
   Fe2+ [extracellular] <=> Fe2+ [periplasm]

49. iron (II) transport via ABC system (periplasm)
   H2O [cytosol] + ATP [cytosol] + Fe2+ [periplasm] => H+ [cytosol] + ADP [cytosol] + Phosphate [cytosol] + Fe2+ [cytosol]
   Genes: Cyan7425_2809

50. iron (III) transport via diffusion (extracellular to periplasm)
   fe3 [extracellular] <=> fe3 [periplasm]

51. Fe3+-ABC transport, EC 3.6.3.30, 7.2.2.e
   H2O [cytosol] + ATP [cytosol] + fe3 [periplasm] => H+ [cytosol] + ADP [cytosol] + Phosphate [cytosol] + fe3 [cytosol]
   Genes: Cyan7425_3510 and Cyan7425_3508 and Cyan7425_3509

52. formate transport via diffusion (extracellular to periplasm)
   Formate [extracellular] <=> Formate [periplasm]

53. formate transport via diffusion
   Formate [periplasm] <=> Formate [cytosol]

54. D-galactose transport via diffusion (extracellular to periplasm)
   Galactose [extracellular] <=> Galactose [periplasm]

55. L-glutamine transport via diffusion (extracellular to periplasm)
   L-Glutamine [extracellular] <=> L-Glutamine [periplasm]

56. L-Glutamine-ABC transport, EC 3.6.3.21, 7.4.2.1
   H2O [cytosol] + ATP [cytosol] + L-Glutamine [periplasm] => H+ [cytosol] + L-Glutamine [cytosol] + ADP [cytosol] + Phosphate [cytosol]
   Genes: Cyan7425_3321

57. L-glutamate transport via diffusion (extracellular to periplasm)
   L-Glutamate [extracellular] <=> L-Glutamate [periplasm]

58. GLUt4i
   Na+ [periplasm] + L-Glutamate [periplasm] => L-Glutamate [cytosol] + Na+ [cytosol]
   Genes: Cyan7425_2643

59. glycolate transport via diffusion (extracellular to periplasm)
   Glycolate [extracellular] <=> Glycolate [periplasm]

60. Glycine transport via diffusion (extracellular to periplasm)
   Glycine [extracellular] <=> Glycine [periplasm]

61. H2O transport via diffusion (extracellular to periplasm)
   H2O [extracellular] <=> H2O [periplasm]

62. h2s transport via diffusion (extracellular to periplasm)
   H2S [extracellular] <=> H2S [periplasm]

63. hydrogen transport via diffusion (extracellular to periplasm)
   H2 [extracellular] <=> H2 [periplasm]

64. hydrogen transport
   H2 [cytosol] <=> H2 [periplasm]

65. proton transport via diffusion (extracellular to periplasm)
   H+ [extracellular] => H+ [periplasm]

66. L-isoleucine transport via diffusion (extracellular to periplasm)
   L-Isoleucine [extracellular] <=> L-Isoleucine [periplasm]

67. L-Isoleucine-ABC transport, EC 3.6.3.22
   H2O [cytosol] + ATP [cytosol] + L-Isoleucine [periplasm] => H+ [cytosol] + ADP [cytosol] + Phosphate [cytosol] + L-Isoleucine [cytosol]
   Genes: Cyan7425_1378 and Cyan7425_4249 and Cyan7425_4170 and Cyan7425_1040 and Cyan7425_1039

68. potassium transport via diffusion (extracellular to periplasm), EC 1.A.1.-.-
   K+ [extracellular] <=> K+ [periplasm]

69. L-leucine transport via diffusion (extracellular to periplasm)
   L-Leucine [extracellular] <=> L-Leucine [periplasm]

70. L-leucine transport via ABC system
   H2O [cytosol] + ATP [cytosol] + L-Leucine [periplasm] => H+ [cytosol] + ADP [cytosol] + Phosphate [cytosol] + L-Leucine [cytosol]
   Genes: Cyan7425_1378 and Cyan7425_4249 and Cyan7425_4170 and Cyan7425_1040 and Cyan7425_1039

71. L-lactate transport via diffusion (extracellular to periplasm)
   L-Lactate [extracellular] <=> L-Lactate [periplasm]

72. D-methionine transport via diffusion (extracellular to periplasm)
   D-Methionine [extracellular] <=> D-Methionine [periplasm]

73. D-methionine transport via ABC system
   H2O [cytosol] + ATP [cytosol] + D-Methionine [periplasm] => H+ [cytosol] + ADP [cytosol] + Phosphate [cytosol] + D-Methionine [cytosol]
   Genes: Cyan7425_2015

74. L-methionine transport via diffusion (extracellular to periplasm)
   L-Methionine [extracellular] <=> L-Methionine [periplasm]

75. L-methionine transport via ABC system
   H2O [cytosol] + ATP [cytosol] + L-Methionine [periplasm] => H+ [cytosol] + ADP [cytosol] + Phosphate [cytosol] + L-Methionine [cytosol]
   Genes: Cyan7425_2015

76. Manganese (Mn+2) transport via diffusion (extracellular to periplasm)
   Mn2+ [extracellular] <=> Mn2+ [periplasm]

77. manganese transport via ABC system, EC 3.6.3.35
   H2O [cytosol] + ATP [cytosol] + Mn2+ [periplasm] => H+ [cytosol] + ADP [cytosol] + Phosphate [cytosol] + Mn2+ [cytosol]
   Genes: (Cyan7425_3260 and Cyan7425_3262 and Cyan7425_3261) or (Cyan7425_0794 and Cyan7425_4926 and Cyan7425_0822)

78. molybdate transport via diffusion (extracellular to periplasm)
   Molybdate [extracellular] <=> Molybdate [periplasm]

79. sodium transport via diffusion (extracellular to periplasm)
   Na+ [extracellular] <=> Na+ [periplasm]

80. ammonia transport via diffusion (extracellular to periplasm)
   NH3 [extracellular] <=> NH3 [periplasm]

81. nickel transport via diffusion (extracellular to periplasm)
   Ni2+ [extracellular] <=> Ni2+ [periplasm]

82. nickel transport via ABC system, EC 3.6.3.24
   H2O [cytosol] + ATP [cytosol] + Ni2+ [periplasm] => H+ [cytosol] + ADP [cytosol] + Phosphate [cytosol] + Ni2+ [cytosol]
   Genes: Cyan7425_3820 and Cyan7425_5234 and Cyan7425_1041

83. nitrite transport via diffusion (extracellular to periplasm)
   Nitrite [extracellular] <=> Nitrite [periplasm]

84. nitrate transport via diffusion (extracellular to periplasm)
   Nitrate [extracellular] <=> Nitrate [periplasm]

85. oxygen transport via diffusion (extracellular to periplasm)
   O2 [extracellular] <=> O2 [periplasm]

86. phosphate transport via diffusion (extracellular to periplasm)
   Phosphate [extracellular] <=> Phosphate [periplasm]

87. L-proline transport via diffusion (extracellular to periplasm)
   L-Proline [extracellular] <=> L-Proline [periplasm]

88. sulfate transport via diffusion (extracellular to periplasm)
   Sulfate [extracellular] <=> Sulfate [periplasm]

89. sulfate transport via ABC system (periplasm), EC 3.6.3.25
   H2O [cytosol] + ATP [cytosol] + Sulfate [periplasm] => H+ [cytosol] + ADP [cytosol] + Phosphate [cytosol] + Sulfate [cytosol]
   Genes: Cyan7425_5048 and Cyan7425_2764 and Cyan7425_2763 and Cyan7425_2762

90. sulfate transport in via proton symport
   H+ [periplasm] + Sulfate [periplasm] => H+ [cytosol] + Sulfate [cytosol]
   Genes: Cyan7425_1867

91. tungstate transport via diffusion (extracellular to periplasm)
   tungstate [extracellular] <=> tungstate [periplasm]

92. L-valine transport via diffusion (extracellular to periplasm)
   L-Valine [extracellular] <=> L-Valine [periplasm]

93. L-valine transport via ABC system
   H2O [cytosol] + ATP [cytosol] + L-Valine [periplasm] => H+ [cytosol] + ADP [cytosol] + Phosphate [cytosol] + L-Valine [cytosol]
   Genes: Cyan7425_1378 and Cyan7425_4249 and Cyan7425_4170 and Cyan7425_1040 and Cyan7425_1039

94. zinc (Zn+2) transport via diffusion (extracellular to periplasm)
   Zn2+ [extracellular] <=> Zn2+ [periplasm]

95. zinc transport in via ABC system, EC 3.A.1.15.-, 7.2.2.s
   H2O [cytosol] + ATP [cytosol] + Zn2+ [periplasm] => H+ [cytosol] + ADP [cytosol] + Phosphate [cytosol] + Zn2+ [cytosol]
   Genes: Cyan7425_1914 and Cyan7425_1913 and Cyan7425_1915

96. Glucose transport via diffusion (extracellular to periplasm)
   D-Glucose [extracellular] => D-Glucose [periplasm]

97. Glucose transport via diffusion
   D-Glucose [periplasm] => D-Glucose [cytosol]

98. H2CO3 transport via diffusion (extracellular to periplasm)
   H2CO3 [extracellular] => H2CO3 [periplasm]

99. Bicarbonate transport system via ABC transporter
   H2O [cytosol] + ATP [cytosol] + H2CO3 [periplasm] => H+ [cytosol] + ADP [cytosol] + Phosphate [cytosol] + H2CO3 [cytosol]
   Genes: Cyan7425_4923 and Cyan7425_4924 and Cyan7425_4925 and Cyan7425_4922

100. Diffusion transport
   H2CO3 [cytosol] <=> H2CO3 [carboxysome]

101. bicarbonate transport (Na/HCO3 cotransport)
   Na+ [periplasm] + H2CO3 [periplasm] => H2CO3 [cytosol] + Na+ [cytosol]
   Genes: Cyan7425_5063

102. Galactose transport via diffusion (extracellular to periplasm)
   Galactose [extracellular] => Galactose [periplasm]

103. D-Galactose ABC transport
   H2O [cytosol] + ATP [cytosol] + Galactose [periplasm] => H+ [cytosol] + ADP [cytosol] + Phosphate [cytosol] + Galactose [cytosol]
   Genes: Cyan7425_3535

104. SAM transport via diffusion (extracellular to periplasm)
   S-Adenosyl-L-methionine [extracellular] => S-Adenosyl-L-methionine [periplasm]

105. 2-Phosphoglycolate transport via diffusion (carboxysome)
   2-Phosphoglycolate [carboxysome] => 2-Phosphoglycolate [cytosol]

106. 3-Phosphoglycerate transport via diffusion (carboxysome)
   3-Phosphoglycerate [carboxysome] <=> 3-Phosphoglycerate [cytosol]

107. H+ transport via diffusion (carboxysome)
   H+ [cytosol] <=> H+ [carboxysome]

108. H2O transport via diffusion (carboxysome)
   H2O [cytosol] <=> H2O [carboxysome]

109. Diffusion transport
   O2 [cytosol] <=> O2 [carboxysome]

110. D-Ribulose 1,5-bisphosphate transport via diffusion (carboxysome)
   D-Ribulose 1,5-bisphosphate [cytosol] <=> D-Ribulose 1,5-bisphosphate [carboxysome]

111. nitrogen transport diffusion
   N2 [periplasm] <=> N2 [cytosol]

112. Aspartate-H+ symport
   H+ [periplasm] + L-Aspartate [periplasm] => L-Aspartate [cytosol] + H+ [cytosol]

113. H2O transport via diffusion (periplasm)
   H2O [periplasm] <=> H2O [cytosol]

114. CO2 transport via diffusion
   CO2 [periplasm] <=> CO2 [cytosol]

115. phosphate transport via ABC system (uptake, periplasm), EC 3.6.3.27, 3.A.1.7.-, 7.3.2.1
   H2O [cytosol] + ATP [cytosol] + Phosphate [periplasm] => H+ [cytosol] + ADP [cytosol] + 2 Phosphate [cytosol]
   Genes: (Cyan7425_0664 or Cyan7425_0670 or Cyan7425_1395 or Cyan7425_1402 or Cyan7425_2355 or Cyan7425_2837) and Cyan7425_2356 and Cyan_2357 and Cyan2358

Genes: Cyan7425_1492, Cyan7425_5018, Cyan7425_1493, Cyan7425_1491, Cyan7425_5017, Cyan7425_1487, Cyan7425_1489, Cyan7425_1490, Cyan7425_1488, Cyan7425_1486, Cyan7425_4370, Cyan7425_0825, Cyan7425_2643, Cyan7425_4923, Cyan7425_4924, Cyan7425_4925, Cyan7425_4922, Cyan7425_3209, Cyan7425_1378, Cyan7425_4249, Cyan7425_4170, Cyan7425_1040, Cyan7425_1039, Cyan7425_2015, Cyan7425_3260, Cyan7425_3262, Cyan7425_3261, Cyan7425_0794, Cyan7425_4926, Cyan7425_0822, Cyan7425_3820, Cyan7425_5234, Cyan7425_1041, Cyan7425_3510, Cyan7425_3508, Cyan7425_3509, Cyan7425_3001, Cyan7425_3321, Cyan7425_5048, Cyan7425_2764, Cyan7425_2763, Cyan7425_2762, Cyan7425_5063, Cyan7425_4016, Cyan7425_2333, Cyan7425_3535, Cyan7425_1868, Cyan7425_4815, Cyan7425_3633, Cyan7425_0888, Cyan7425_2594, Cyan7425_1869, Cyan7425_2809, Cyan7425_1914, Cyan7425_1913, Cyan7425_1915, Cyan7425_1994, Cyan7425_0990, Cyan7425_2999, Cyan7425_1867, Cyan7425_1330, Cyan7425_2876, Cyan7425_4979, Cyan7425_0001, Cyan7425_3066, Cyan7425_0664, Cyan7425_0670, Cyan7425_1395, Cyan7425_1402, Cyan7425_2355, Cyan7425_2837, Cyan7425_2356, Cyan_2357, Cyan2358

Subsystem: Transport